EMBL GEMs Mesorhizobium ciceri ca181: Purine and Pyrimidine Biosynthesis
Organism: Mesorhizobium ciceri ca181
23 reactions and 27 genes.
The model file names no subsystems; reactions are grouped by the subsystem or pathway that their identifiers have in BiGG, VMH, KEGG or MetaCyc, so a group may be only a fragment of its pathway.

reaction | equation | compartment | EC | gene rule | PMID
ADSS: Adenylosuccinate synthase | L-Aspartate + GTP + IMP → N6-(1,2-Dicarboxyethyl)-AMP + GDP + 2 H+ + Phosphate | cytosol | 6.3.4.4 | WP_029348836.1 | -
ADSL1r: Adenylsuccinate lyase | N6-(1,2-Dicarboxyethyl)-AMP ⇌ AMP + Fumarate | cytosol | 4.3.2.2 | WP_029353681.1 | -
ADSL2r: Adenylosuccinate lyase | (S)-2-[5-Amino-1-(5-phospho-D-ribosyl)imidazole-4-carboxamido]succinate ⇌ 5-Amino-1-(5-Phospho-D-ribosyl)imidazole-4-carboxamide + Fumarate | cytosol | 4.3.2.2 | WP_029353681.1 | -
AICART: Phosphoribosylaminoimidazolecarboxamide formyltransferase | 10-Formyltetrahydrofolate + 5-Amino-1-(5-Phospho-D-ribosyl)imidazole-4-carboxamide ⇌ 5-Formamido-1-(5-phospho-D-ribosyl)imidazole-4-carboxamide + 5,6,7,8-Tetrahydrofolate | cytosol | 2.1.2.3 | WP_029349090.1 | -
IMPC: IMP cyclohydrolase | H2O + IMP ⇌ 5-Formamido-1-(5-phospho-D-ribosyl)imidazole-4-carboxamide | cytosol | 3.5.4.10 | WP_029349090.1 | -
GARFT: Phosphoribosylglycinamide formyltransferase | 10-Formyltetrahydrofolate + N1-(5-Phospho-D-ribosyl)glycinamide ⇌ N2-Formyl-N1-(5-phospho-D-ribosyl)glycinamide + H+ + 5,6,7,8-Tetrahydrofolate | cytosol | 2.1.2.2 | WP_029354297.1 | -
PRFGS: Phosphoribosylformylglycinamidine synthase | ATP + N2-Formyl-N1-(5-phospho-D-ribosyl)glycinamide + L-Glutamine + H2O → ADP + 2-(Formamido)-N1-(5-phospho-D-ribosyl)acetamidine + L-Glutamate + H+ + Phosphate | cytosol | 6.3.5.3 | WP_029353660.1 or WP_029353669.1 | -
PRAIS: Phosphoribosylaminoimidazole synthase | ATP + 2-(Formamido)-N1-(5-phospho-D-ribosyl)acetamidine → ADP + 5-amino-1-(5-phospho-D-ribosyl)imidazole + 2 H+ + Phosphate | cytosol | 6.3.3.1 | WP_029354295.1 | -
AIRC2: Phosphoribosylaminoimidazole carboxylase | 5-amino-1-(5-phospho-D-ribosyl)imidazole + ATP + Bicarbonate → 5-phosphoribosyl-5-carboxyaminoimidazole + ADP + H+ + Phosphate | cytosol | 6.3.4.18 | - | -
AIRC3: Phosphoribosylaminoimidazole carboxylase (mutase rxn) | 5-amino-1-(5-phospho-D-ribosyl)imidazole-4-carboxylate ⇌ 5-phosphoribosyl-5-carboxyaminoimidazole | cytosol | 5.4.99.18 | WP_029348767.1 | -
ASPCT: Aspartate carbamoyltransferase | L-Aspartate + Carbamoyl phosphate → N-Carbamoyl-L-aspartate + H+ + Phosphate | cytosol | 2.1.3.2 | WP_023801193.1 | -
DHORTS: Dihydroorotase | (S)-Dihydroorotate + H2O ⇌ N-Carbamoyl-L-aspartate + H+ | cytosol | 3.5.2.3 | WP_029348007.1 or WP_029352831.1 or WP_029354450.1 | -
CTPS2: CTP synthase (glutamine) | ATP + L-Glutamine + H2O + UTP → ADP + CTP + L-Glutamate + 2 H+ + Phosphate | cytosol | 6.3.4.2 | WP_084831416.1 | -
DHORDi: Dihydoorotic acid dehydrogenase  irreversible | (S)-Dihydroorotate + O2 → Hydrogen peroxide + Orotate | cytosol | 1.3.99.11 | - | -
ORPT: Orotate phosphoribosyltransferase | Orotidine 5'-phosphate + Diphosphate ⇌ Orotate + 5-Phospho-alpha-D-ribose 1-diphosphate | cytosol | 2.4.2.10 | WP_029354480.1 or WP_029356507.1 | -
GLUPRT: Glutamine phosphoribosyldiphosphate amidotransferase | L-Glutamine + H2O + 5-Phospho-alpha-D-ribose 1-diphosphate → L-Glutamate + Diphosphate + 5-Phospho-beta-D-ribosylamine | cytosol | 2.4.2.14 | WP_029347420.1 or WP_029354408.1 | -
PRAGSr: Phosphoribosylglycinamide synthase | ATP + Glycine + 5-Phospho-beta-D-ribosylamine ⇌ ADP + N1-(5-Phospho-D-ribosyl)glycinamide + H+ + Phosphate | cytosol | 6.3.4.13 | WP_029354295.1 or WP_029355560.1 | -
IMPD: IMP dehydrogenase | H2O + IMP + Nicotinamide adenine dinucleotide → H+ + Nicotinamide adenine dinucleotide - reduced + Xanthosine 5'-phosphate | cytosol | 1.1.1.205 | WP_023798170.1 or WP_029348055.1 or WP_029356000.1 | -
GMPS: GMP synthase | ATP + Ammonium + Xanthosine 5'-phosphate → AMP + GMP + 2 H+ + Diphosphate | cytosol | 6.3.5.2 | WP_029348342.1 or WP_029348387.1 or WP_029349273.1 | -
GK2: Guanylate kinase  GMPdATP | DATP + GMP ⇌ DADP + GDP | cytosol | 2.7.4.8 | WP_084831462.1 | -
GMPS2: GMP synthase | ATP + L-Glutamine + H2O + Xanthosine 5'-phosphate → AMP + L-Glutamate + GMP + 2 H+ + Diphosphate | cytosol | 6.3.5.2 | WP_029348342.1 or WP_029348387.1 or WP_029349273.1 | -
OMPDC: Orotidine-5'-phosphate decarboxylase | H+ + Orotidine 5'-phosphate → CO2 + UMP | cytosol | 4.1.1.23 | WP_084831600.1 | -
PRASCSi: Phosphoribosylaminoimidazolesuccinocarboxamide synthase | 5-amino-1-(5-phospho-D-ribosyl)imidazole-4-carboxylate + L-Aspartate + ATP → (S)-2-[5-Amino-1-(5-phospho-D-ribosyl)imidazole-4-carboxamido]succinate + ADP + H+ + Phosphate | cytosol | 6.3.2.6 | WP_023674725.1 | -

Genes: WP_029353681.1, WP_029348836.1, WP_029349090.1, WP_029348767.1, WP_023801193.1, WP_084831416.1, WP_029348007.1, WP_029352831.1, WP_029354450.1, WP_029354297.1, WP_084831462.1, WP_029347420.1, WP_029354408.1, WP_029348342.1, WP_029348387.1, WP_029349273.1, WP_023798170.1, WP_029348055.1, WP_029356000.1, WP_084831600.1, WP_029354480.1, WP_029356507.1, WP_029354295.1, WP_029355560.1, WP_023674725.1, WP_029353660.1, WP_029353669.1